Cardiolipin Biosynthesis CL(a-13:0/a-17:0/20:0/23:0) (SMP0545926)

Organism: Bos taurus
Category: Metabolite Pathway / Metabolic
Propagated by homology from SMP0366104

Summary:
Cardiolipin (CL) is an important component of the inner mitochondrial membrane where it constitutes about 20% of the total lipid composition. It is essential for the optimal function of numerous enzymes that are involved in mitochondrial energy metabolism (Wikipedia). Cardiolipin biosynthesis occurs mainly in the mitochondria, but there also exists an alternative synthesis route for CDP-diacylglycerol that takes place in the endoplasmic reticulum. This second route may supplement this pathway. All membrane-localized enzymes are coloured dark green in the image. First, dihydroxyacetone phosphate (or glycerone phosphate) from glycolysis is used by the cytosolic enzyme glycerol-3-phosphate dehydrogenase [NAD(+)] to synthesize sn-glycerol 3-phosphate. Second, the mitochondrial outer membrane enzyme glycerol-3-phosphate acyltransferase esterifies an acyl-group to the sn-1 position of sn-glycerol 3-phosphate to form 1-acyl-sn-glycerol 3-phosphate (lysophosphatidic acid or LPA). Third, the enzyme 1-acyl-sn-glycerol-3-phosphate acyltransferase converts LPA into phosphatidic acid (PA or 1,2-diacyl-sn-glycerol 3-phosphate) by esterifying an acyl-group to the sn-2 position of the glycerol backbone. PA is then transferred to the inner mitochondrial membrane to continue cardiolipin synthesis. Fourth, magnesium-dependent phosphatidate cytidylyltransferase catalyzes the conversion of PA into CDP-diacylglycerol. Fifth, CDP-diacylglycerol--glycerol-3-phosphate 3-phosphatidyltransferase synthesizes phosphatidylglycerophosphate (PGP). Sixth, phosphatidylglycerophosphatase and protein-tyrosine phosphatase dephosphorylates PGP to form phosphatidylglycerol (PG). Last, cardiolipin synthase catalyzes the synthesis of cardiolipin by transferring a phosphatidyl group from a second CDP-diacylglycerol to PG. It requires a divalent metal cation cofactor.

Reactions among these elements:
1. Dihydroxyacetone phosphate + NADH => Glycerol 3-phosphate + NAD; catalyst: Glycerol-3-phosphate dehydrogenase [NAD(+)], cytoplasmic (GPD1)
2. Anteisotridecanoyl-CoA + Glycerol 3-phosphate => Coenzyme A + LysoPA(a-13:0/0:0); catalyst: Glycerol-3-phosphate acyltransferase
3. LysoPA(a-13:0/0:0) + Anteisoheptadecanoyl-CoA => PA(a-13:0/a-17:0) + Coenzyme A; catalyst: 1-Acyl-sn-glycerol-3-phosphate acyltransferase epsilon
4. Cytidine triphosphate + PA(a-13:0/a-17:0) => Pyrophosphate + CDP-DG(a-13:0/a-17:0); catalyst: Phosphatidate cytidylyltransferase 2
5. CDP-DG(a-13:0/a-17:0) + Glycerol 3-phosphate => PGP(a-13:0/a-17:0) + Cytidine monophosphate; catalyst: CDP-diacylglycerol--glycerol-3-phosphate 3-phosphatidyltransferase, mitochondrial

Proteins:
Glycerol-3-phosphate dehydrogenase [NAD(+)], cytoplasmic (GPD1, Q5EA88); Glycerol-3-phosphate dehydrogenase [NAD(+)], cytoplasmic (GPD1, Q2HJE6); Phosphatidate cytidylyltransferase 2 (CDS2, A0JNC1); CDP-diacylglycerol--glycerol-3-phosphate 3-phosphatidyltransferase, mitochondrial (PGS1, Q2KJ28); Glycerol-3-phosphate acyltransferase; 1-Acyl-sn-glycerol-3-phosphate acyltransferase epsilon; Phosphatidylglycerophosphatase and protein-tyrosine phosphatase 1; Cardiolipin synthase

Genes in the diagram:
GPAM, AGPAT4, PTPMT1, CRLS1

Metabolites:
Anteisoheptadecanoyl-CoA; Anteisotridecanoyl-CoA; CDP-DG(a-13:0/a-17:0); Coenzyme A; Cytidine monophosphate; Cytidine triphosphate; Dihydroxyacetone phosphate; Glycerol 3-phosphate; Hydrogen Ion; LysoPA(a-13:0/0:0); NAD; NADH; PA(a-13:0/a-17:0); PG(16:0/16:0); PGP(a-13:0/a-17:0); Phosphate; Pyrophosphate; Water

References:
PMID 16305752, PMID 16276094, PMID 19393038